MetaCyc:GDP-alpha-D-glucose biosynthesis in an organism or community that the file does not name
Subsystem of Model Exported from COBRA Toolbox (emilpaulitz/PCM), a genome-scale metabolic model of an organism or community that the file does not name. It holds 3 reactions and 6 genes.

reaction | equation | compartment | EC | gene rule | PMID
ATP:D-glucose 6-phosphotransferase | Adenosine 5-triphosphate + Glucose + H+, proton -> Adenosine 5-diphosphate + D-Glucose 6-phosphate | chloroplast | 2.7.1.1, 2.7.1.2 | HXK4 | -
alpha-D-glucose 1,6-phosphomutase | 2 H+, proton + Glucose 1-phosphate <-> D-Glucose 6-phosphate | chloroplast | 5.4.2.2 | LOC101267287 or lcl_NC_015440.3_prot_XP_004234144.1_240 | -
Phosphoglucomutase | beta-D-glucose 6-phosphate <-> Glucose 1-phosphate | chloroplast | 5.4.2.2 | LOC101267287 or lcl_NC_015440.3_prot_XP_004234144.1_240 or lcl_NC_015441.3_prot_XP_004237570.2_1229 or lcl_NC_015441.3_prot_XP_004237571.1_1227 or lcl_NC_015441.3_prot_XP_010319883.1_1228 | -